A KEGG organism pathway
Organism: Akkermansia glycaniphila (Prokaryotes > Bacteria > Verrucomicrobiota > Akkermansia)
The steps and any description are KEGG's general ones. This genome's genes are matched to them by orthology.

Reaction sequence 1:
1. alpha-D-Glucose => alpha-D-Glucose 6-phosphate. ATP + alpha-D-Glucose <=> ADP + alpha-D-Glucose 6-phosphate (R01786, EC 2.7.1.2). Catalysed by glucokinase: PYTT_2114.
2. alpha-D-Glucose 6-phosphate => D-Glucose 1-phosphate. D-Glucose 1-phosphate <=> alpha-D-Glucose 6-phosphate (R00959, EC 5.4.2.2). Catalysed by phosphoglucomutase: PYTT_1408.
3. D-Glucose 1-phosphate => UDP-glucose. UTP + D-Glucose 1-phosphate <=> Diphosphate + UDP-glucose (R00289, EC 2.7.7.9). Catalysed by UTP--glucose-1-phosphate uridylyltransferase: PYTT_0145.

Reaction sequence 2:
1. GDP-mannose => GDP-4-dehydro-6-deoxy-D-mannose. GDP-mannose <=> GDP-4-dehydro-6-deoxy-D-mannose + H2O (R00888, EC 4.2.1.47). Catalysed by GDPmannose 4,6-dehydratase: PYTT_0802.
2. GDP-4-dehydro-6-deoxy-D-mannose => GDP-L-fucose. GDP-L-fucose + NADP+ <=> GDP-4-dehydro-6-deoxy-D-mannose + NADPH + H+ (R05692, EC 1.1.1.271). Catalysed by GDP-L-fucose synthase: PYTT_0803.

Reaction sequence 3:
1. UDP-glucose <=> UDP-alpha-D-galactose (R00291, EC 5.1.3.2). Catalysed by UDP-glucose 4-epimerase: PYTT_1666, PYTT_2494.
2. UDP-alpha-D-galactose <=> UDP-alpha-D-galactofuranose (R00505, EC 5.4.99.9). Catalysed by UDP-galactopyranose mutase: PYTT_1080.

Reaction sequence 4 (genes listed for only part of it):
1. D-Ribulose 5-phosphate => D-Arabinose 5-phosphate. D-Arabinose 5-phosphate <=> D-Ribulose 5-phosphate (R01530, EC 5.3.1.13). Catalysed by arabinose-5-phosphate isomerase: PYTT_0269.
2. D-Arabinose 5-phosphate => 3-Deoxy-D-manno-octulosonate 8-phosphate. 3-Deoxy-D-manno-octulosonate 8-phosphate + Orthophosphate <=> Phosphoenolpyruvate + D-Arabinose 5-phosphate + H2O (R03254, EC 2.5.1.55). Catalysed by 2-dehydro-3-deoxyphosphooctonate aldolase (KDO 8-P synthase): PYTT_1009.
3. 3-Deoxy-D-manno-octulosonate 8-phosphate => 3-Deoxy-D-manno-octulosonate. Reaction R03350. No gene is listed for this step.
4. 3-Deoxy-D-manno-octulosonate => CMP-3-deoxy-D-manno-octulosonate. CTP + 3-Deoxy-D-manno-octulosonate <=> Diphosphate + CMP-3-deoxy-D-manno-octulosonate (R03351, EC 2.7.7.38). Catalysed by 3-deoxy-manno-octulosonate cytidylyltransferase (CMP-KDO synthetase): PYTT_0312.

Reaction sequence 5 (genes listed for only part of it):
1. D-Fructose 6-phosphate <=> D-Mannose 6-phosphate. D-Mannose 6-phosphate <=> D-Fructose 6-phosphate (R00772, EC 5.3.1.8). Catalysed by mannose-6-phosphate isomerase: PYTT_0383.
2. D-Mannose 6-phosphate => D-Mannose 1-phosphate. Reaction R01818. No gene is listed for this step.
3. D-Mannose 1-phosphate => GDP-mannose. GTP + D-Mannose 1-phosphate <=> Diphosphate + GDP-mannose (R00885, EC 2.7.7.13). Catalysed by mannose-1-phosphate guanylyltransferase: PYTT_0777; mannose-1-phosphate guanylyltransferase: PYTT_0806.
4. GDP-mannose => GDP-4-dehydro-6-deoxy-D-mannose. Reaction R00888 (PYTT_0802), as in step 1 of reaction sequence 2.
5. GDP-4-dehydro-6-deoxy-D-mannose => GDP-4-amino-4,6-dideoxy-alpha-D-mannose. Reaction R10460. No gene is listed for this step.

Further reactions:
* UDP-N-acetyl-alpha-D-glucosamine => UDP-N-acetyl-3-(1-carboxyvinyl)-D-glucosamine. Phosphoenolpyruvate + UDP-N-acetyl-alpha-D-glucosamine <=> UDP-N-acetyl-3-(1-carboxyvinyl)-D-glucosamine + Orthophosphate (R00660, EC 2.5.1.7). Catalysed by UDP-N-acetylglucosamine 1-carboxyvinyltransferase: PYTT_2499.
* dTDP-glucose => dTDP-4-oxo-6-deoxy-D-glucose. dTDP-glucose <=> dTDP-4-oxo-6-deoxy-D-glucose + H2O (R06513, EC 4.2.1.46). Catalysed by dTDP-glucose 4,6-dehydratase: PYTT_0154, PYTT_2545.
* dTDP-4-dehydro-beta-L-rhamnose => dTDP-L-rhamnose. dTDP-L-rhamnose + NADP+ <=> dTDP-4-dehydro-beta-L-rhamnose + NADPH + H+ (R02777, EC 1.1.1.133). Catalysed by dTDP-4-dehydrorhamnose reductase: PYTT_0029.
* N-Acetylmuramate => N-Acetylmuramic acid alpha-1-phosphate. N-Acetylmuramate + ATP <=> N-Acetylmuramic acid alpha-1-phosphate + ADP (R11024, EC 2.7.1.221). Catalysed by N-acetylmuramate 1-kinase: PYTT_1879.
* UDP-glucose => UDP-glucuronate. UDP-glucose + H2O + 2 NAD+ <=> UDP-glucuronate + 2 NADH + 2 H+ (R00286, EC 1.1.1.22). Catalysed by UDPglucose 6-dehydrogenase: PYTT_1596.
* alpha-D-Galactose => alpha-D-Galactose 1-phosphate. ATP + alpha-D-Galactose <=> ADP + alpha-D-Galactose 1-phosphate (R01092, EC 2.7.1.6). Catalysed by galactokinase: PYTT_1419.
* alpha-D-Glucose 6-phosphate <=> D-Fructose 6-phosphate (R13199, EC 5.3.1.9). Catalysed by glucose-6-phosphate isomerase: PYTT_1204.
* UDP-L-arabinose <=> UDP-L-arabinofuranose (R09009, EC 5.4.99.9). Catalysed by UDP-galactopyranose mutase: PYTT_1080.
* N-Acetyl-D-glucosamine => N-Acetyl-alpha-D-glucosamine 1-phosphate. N-Acetyl-D-glucosamine + ATP <=> N-Acetyl-alpha-D-glucosamine 1-phosphate + ADP (R08968, EC 2.7.1.162, 2.7.1.-). Catalysed by N-acetylmuramate 1-kinase: PYTT_1879.
* D-Fructose => D-Fructose 6-phosphate. ATP + D-Fructose <=> ADP + D-Fructose 6-phosphate (R00760, EC 2.7.1.4). Catalysed by fructokinase: PYTT_0484.

This pathway is Biosynthesis of nucleotide sugars - Akkermansia glycaniphila.
KEGG pathway agl01250
Class: Pathway map

Modules complete in this genome:
* UDP-Glc biosynthesis, Glc => UDP-Glc (M00549)
* GDP-L-Fuc biosynthesis, GDP-Man => GDP-L-Fuc (M01016)
* UDP-Galf biosynthesis, UDP-Glc => UDP-Galf (M01004)
